2508949.3 (emmamglass/ProbioticsAndWomensHealth): Porphyrin and chlorophyll metabolism
Organism: Candidatus Borkfalkia ceftriaxoniphila
31 reactions and 43 genes.
The model file names no subsystems; reactions are grouped by the subsystem or pathway that their identifiers have in BiGG, VMH, KEGG or MetaCyc, so a group may be only a fragment of its pathway.
Gene identifiers with a prefix, such as ckn:Calkro_0288, appear to be sequence matches in KEGG and can belong to other species.

reaction | equation | compartment | EC | gene rule | PMID
RXN-10642 | UroporphyrinogenI + 4 H+ -> CoproporphyrinogenI + 4 CO2 | cytosol | 4.1.1.37 | ckn:Calkro_0288 or mas:Mahau_2253 or vbl:L21SP4_00423 or pbas:SMSP2_02004 or ccl:Clocl_0779 or minf:MESINF_2129 or caby:Cabys_1306 or taz:TREAZ_2086 or vbs:EGM51_04815 or minf:MESINF_1358 or vbl:L21SP4_00138 or pbp:STSP1_00153 or vbl:L21SP4_00374 | -
S-Adenosyl-L-Methionine:Cobalt-Precorrin-5B (C1)-Methyltransferase | Cobalt-precorrin 5B + S-Adenosyl-L-methionine <-> S-Adenosyl-homocysteine + Cobalt-precorrin 6 + H+ | cytosol | 2.1.1.195 | fpa:FPR_29210 or pth:PTH_0951 or fpra:CG447_11805 or fpr:FP2_02770 | -
Uroporphyrinogen Methyltransferase | 2 S-Adenosyl-L-methionine + UroporphyrinogenIII <-> Precorrin 2 + 2 S-Adenosyl-homocysteine + H+ | cytosol | 2.1.1.107 | aun:AWM73_01330 | -
precorrin-6A reductase | NADPH + 2 H+ + Cobalt-precorrin 6 <-> Cobalt-precorrin 6B + NADP | cytosol | 1.3.1.54 | cpor:BED41_15420 | -
precorrin-8X methylmutase | Cobalt-precorrin 8 <-> H+ + Cobyrinate | cytosol | 5.4.1.2, 5.4.99.60 | rum:CK1_06600 | -
Cobyrinate:L-Glutamine Amido-Ligase (Adp-Forming) | 2 L-Glutamine + Cobyrinate + 2 H2O + 2 ATP <-> Cob(II)yrinate diamide + 2 ADP + 2 Phosphate + 2 L-Glutamate + 2 H+ | cytosol | 6.3.5.11 | fpla:A4U99_04085 | -
rxn06887 | Hydrogenobyrinate + 2 H2O + 2 ATP + 2 L-Glutamine <-> Hydrogenobyrinate diamide + 2 ADP + 2 Phosphate + 2 L-Glutamate + 2 H+ | cytosol | 6.3.5.9 | fpla:A4U99_04085 | -
adenosylcobyric acid synthase (glutamine-hydrolysing) | 4 H2O + 4 ATP + 4 L-Glutamine + Adenosyl cobyrinate diamide <-> Adenosylcobyric acid + 4 ADP + 4 Phosphate + 4 L-Glutamate + 4 H+ | cytosol | 6.3.5.10 | blab:EYS05_14750 | -
Adenosylcobinamide-Phosphate Synthase | (R)-1-Aminopropan-2-yl phosphate + Adenosylcobyric acid + ATP <-> ADP + Phosphate + H+ + Adenosyl cobinamide phosphate | cytosol | 6.3.1.10 | fpla:A4U99_04115 | -
rxn04413 | GTP + Adenosyl cobinamide <-> GDP + H+ + Adenosyl cobinamide phosphate | cytosol | 2.7.1.156 | eel:EUBELI_20179 or lacy:A4V08_33990 or rcr:NCTC10994_03404 | -
Adenosyl cobinamide phosphate guanyltransferase | GTP + Adenosyl cobinamide phosphate <-> Adenosylcobinamide-GDP + PPi | cytosol | 2.7.7.62 | eel:EUBELI_20179 or lacy:A4V08_33990 or rcr:NCTC10994_03404 | -
Cobs | alpha-Ribazole + Adenosylcobinamide-GDP <-> H+ + GMP + Calomide | cytosol | 2.7.8.26 | cpy:Cphy_1107 | -
Atp:Cob(I)Alamin Co-Beta-Adenosyltransferase | Cbl + ATP <-> Calomide + Triphosphate | cytosol | 2.5.1.17 | tto:Thethe_02117 or rgn:RGna_05625 | -
ATP:cobinamide Cobeta-adenosyltransferase | Cobinamide + ATP <-> Triphosphate + Adenosyl cobinamide | cytosol | 2.5.1.17 | tto:Thethe_02117 or rgn:RGna_05625 | -
ATP:cob(I)yrinic acid-a,c-diamide Cobeta-adenosyltransferase | Cob(I)yrinate diamide + ATP <-> Adenosyl cobyrinate diamide + Triphosphate | cytosol | 2.5.1.17 | tto:Thethe_02117 or rgn:RGna_05625 | -
Adenosyl cobinamide kinase | ATP + Adenosyl cobinamide <-> ADP + Adenosyl cobinamide phosphate + H+ | cytosol | 2.7.1.156 | eel:EUBELI_20179 or lacy:A4V08_33990 or rcr:NCTC10994_03404 | -
adenosylcobyric acid:(R)-1-aminopropan-2-ol ligase (ADP-forming) | 1-Aminopropan-2-ol + ATP + Adenosylcobyric acid <-> ADP + Phosphate + H+ + Adenosyl cobinamide | cytosol | 6.3.1.10 | fpla:A4U99_04115 | -
Precorrin 8X 11,12-methylmutase | Precorrin 8 + 3 H+ <-> Hydrogenobyrinate | cytosol | 5.4.1.2, 5.4.99.61 | rum:CK1_06600 | -
CobT | Dimethylbenzimidazole + Nicotinate ribonucleotide <-> alpha-Ribazole 5'-phosphate + H+ + Niacin | cytosol | 2.4.2.21 | ibu:IB211_01511 | -
alpha-ribazole 5-phosphate phosphatase | H2O + alpha-Ribazole 5'-phosphate -> alpha-Ribazole + Phosphate | cytosol | 3.1.3.73 | rum:CK1_05910 or thep:DYI95_010310 | -
Ferroxidase, Iron Ii:Oxygen Oxidoreductase | 4 Fe2+ + O2 + 4 H+ <-> 4 fe3 + 2 H2O | cytosol | 1.16.3.1 | spoa:EQM13_03325 or bsol:FSW04_14200 | -
precorrin-6Y:NADP+ oxidoreductase | Precorrin 6B + NADP <-> Precorrin 6A + NADPH + H+ | cytosol | 1.3.1.54 | cpor:BED41_15420 | -
Anaerobic Cobalt Chelatase | Co2+ + Sirohydrochlorin <-> Cobalt-precorrin 2 + 2 H+ | cytosol | 4.99.1.3 | kal:KALB_1452 | -
3-hydroxyethylbacteriochlorophyllide-a:ferredoxin oxidoreductase | 2-devinyl-2-hydroxyethylchlorophyllide a + 2 H+ + Reducedferredoxin <-> 3-Hydroxyethylbacteriochlorophyllide a + Oxidizedferredoxin | cytosol | - | rac:RA876_06000 | -
3-vinylbacteriochlorophyllide-a:ferredoxin oxidoreductase | Chlorophyllide + 2 H+ + Reducedferredoxin <-> 2-deacetyl-2-vinyl bacteriochlorophyllide a + Oxidizedferredoxin | cytosol | - | rac:RA876_06000 | -
Atp-Dependent Ferredoxin:Protochlorophyllide-A 7,8-Oxidoreductase | Protochlorophyllide + H2O + ATP + H+ <-> ADP + Phosphate + Chlorophyllide | cytosol | 1.18.-.-, 1.3.7.7 | cpb:Cphamn1_2258 | -
L-threonine-O-3-phosphate carboxy-lyase | L-Threonine phosphate + H+ -> CO2 + (R)-1-Aminopropan-2-yl phosphate | cytosol | 4.1.1.81 | fpa:FPR_29080 | -
Hydroxymethylbilane hydro-lyase(cyclizing) | Hydroxymethylbilane <-> H2O + UroporphyrinogenIII | cytosol | 4.2.1.75 | ial:IALB_0540 | -
Uroporphyrinogen Iii Decarboxylase | UroporphyrinogenIII + 4 H+ -> CoproporphyrinogenIII + 4 CO2 | cytosol | 4.1.1.37 | ckn:Calkro_0288 or mas:Mahau_2253 or vbl:L21SP4_00423 or pbas:SMSP2_02004 or ccl:Clocl_0779 or minf:MESINF_2129 or caby:Cabys_1306 or taz:TREAZ_2086 or vbs:EGM51_04815 or minf:MESINF_1358 or vbl:L21SP4_00138 or pbp:STSP1_00153 or vbl:L21SP4_00374 | -
Coproporphyrinogen-Iii:S-Adenosyl-L-Methionine Oxidoreductase(Decarboxylating) | 2 S-Adenosyl-L-methionine + CoproporphyrinogenIII <-> ProtoporphyrinogenIX + 2 5'-Deoxyadenosine + 2 CO2 + 2 L-Methionine | cytosol | 1.3.98.3, 1.3.99.22 | euc:EC1_13110 or mana:MAMMFC1_03473 or ibu:IB211_00160c | -
Magnesium-protoporphyrin IX chelatase | Mg + Protoporphyrin + H2O + ATP <-> Mg-protoporphyrin IX + ADP + Phosphate + 3 H+ | cytosol | 6.6.1.1 | stq:Spith_1491 | -